A KEGG organism pathway
Organism: Mycoplasmopsis columboralis (Prokaryotes > Bacteria > Mycoplasmatota > Mycoplasmopsis)
Projected from a reference pathway through KEGG orthologs, so not all of it need apply to this organism.

## Reactions
- L-Histidinol phosphate <=> L-Histidinol. L-Histidinol phosphate + H2O <=> L-Histidinol + Orthophosphate (R03013, EC 3.1.3.15). Catalysed by histidinol-phosphatase (PHP family): NCTC10179_00707.
- Glycine <=> L-Serine. 5,10-Methylenetetrahydrofolate + Glycine + H2O <=> Tetrahydrofolate + L-Serine (R00945, EC 2.1.2.1). Catalysed by glycine hydroxymethyltransferase: MCYN0465 (NCTC10179_00241).
- Glycine <=> Ammonia. Glycine + Tetrahydrofolate + NAD+ <=> 5,10-Methylenetetrahydrofolate + Ammonia + CO2 + NADH + H+ (R01221, EC 1.4.1.27). Catalysed by dihydrolipoyl dehydrogenase: pdhC_2 (NCTC10179_00091).
- 5-Amino-6-(5'-phospho-D-ribitylamino)uracil <=> 5-Amino-6-(1-D-ribitylamino)uracil. 5-Amino-6-(5'-phospho-D-ribitylamino)uracil + H2O <=> 5-Amino-6-(1-D-ribitylamino)uracil + Orthophosphate (R07280, EC 3.1.3.104). Catalysed by 5-amino-6-(5-phospho-D-ribitylamino)uracil phosphatase: ywpJ_2 (NCTC10179_00530).
- Riboflavin <=> FMN. ATP + Riboflavin <=> ADP + FMN (R00549, EC 2.7.1.26). Catalysed by riboflavin kinase / FMN adenylyltransferase: ribF (NCTC10179_00335).
- FMN <=> FAD. ATP + FMN <=> Diphosphate + FAD (R00161, EC 2.7.7.2). Catalysed by riboflavin kinase / FMN adenylyltransferase: ribF.
- Anthraniloyl-CoA <=> 2-Methylquinolin-4-ol. Anthraniloyl-CoA + 2 Malonyl-CoA <=> 2-Methylquinolin-4-ol + 3 CO2 + 3 CoA (R12049, EC 2.3.1.-). Catalysed by acyl carrier protein: MCYN0201 (NCTC10179_00298).
- L-Methionine <=> S-Adenosyl-L-methionine. Orthophosphate + Diphosphate + S-Adenosyl-L-methionine <=> ATP + L-Methionine + H2O (R00177, EC 2.5.1.6). Catalysed by S-adenosylmethionine synthetase: metK (NCTC10179_00692).
- Acetaldehyde <=> Acetate. Acetaldehyde + NAD+ + H2O <=> Acetate + NADH + H+ (R00710, EC 1.2.1.3). Catalysed by aldehyde dehydrogenase (NAD+): calB (NCTC10179_00494).
- Phosphoenolpyruvate + Glycerone <=> Pyruvate + Glycerone phosphate (R01012, EC 2.7.1.121). Catalysed by phosphoenolpyruvate---glycerone phosphotransferase subunit DhaK: dhaK (NCTC10179_00230).
- Pyruvate <=> Phosphoenolpyruvate. ATP + Pyruvate <=> ADP + Phosphoenolpyruvate (R00200, EC 2.7.1.40). Catalysed by pyruvate kinase: pyk (NCTC10179_00598).
- Pyruvate <=> Acetyl-CoA. Pyruvate + CoA + NAD+ <=> Acetyl-CoA + CO2 + NADH + H+ (R00209, EC 1.2.1.104). Catalysed by pyruvate dehydrogenase E1 component subunit alpha: pdhA (NCTC10179_00088); pyruvate dehydrogenase E1 component subunit beta: pdhB (NCTC10179_00089); dihydrolipoyl dehydrogenase: pdhC_2; pyruvate dehydrogenase E2 component (dihydrolipoyllysine-residue acetyltransferase): pdhC_1 (NCTC10179_00090).
- 2-Oxoglutarate <=> Succinyl-CoA. 2-Oxoglutarate + CoA + NAD+ <=> Succinyl-CoA + CO2 + NADH + H+ (R08549, EC 1.2.1.105). Catalysed by dihydrolipoyl dehydrogenase: pdhC_2.
- 3-Phospho-D-glycerate <=> 3-Phospho-D-glyceroyl phosphate. ATP + 3-Phospho-D-glycerate <=> ADP + 3-Phospho-D-glyceroyl phosphate (R01512, EC 2.7.2.3). Catalysed by phosphoglycerate kinase: pgk (NCTC10179_00227).
- 2-Phospho-D-glycerate <=> Phosphoenolpyruvate. 2-Phospho-D-glycerate <=> Phosphoenolpyruvate + H2O (R00658, EC 4.2.1.11). Catalysed by enolase 1/2/3: eno (NCTC10179_00310).
- 2-Phospho-D-glycerate <=> 3-Phospho-D-glycerate (R01518, EC 5.4.2.12). Catalysed by 2,3-bisphosphoglycerate-independent phosphoglycerate mutase: pgam (NCTC10179_00569).
- ATP + Glycerol <=> ADP + sn-Glycerol 3-phosphate (R00847, EC 2.7.1.30). Catalysed by glycerol kinase: glpK (NCTC10179_00234).
- Links D-Glyceraldehyde and D-Glycerate. D-Glyceraldehyde + NAD+ + H2O <=> D-Glycerate + NADH + H+ (R01752, EC 1.2.1.3). Catalysed by aldehyde dehydrogenase (NAD+): calB.
- Phosphatidate <=> CDP-diacylglycerol. CTP + Phosphatidate <=> Diphosphate + CDP-diacylglycerol (R01799, EC 2.7.7.41). Catalysed by phosphatidate cytidylyltransferase: cdsA (NCTC10179_00473).
- Phosphatidate <=> 1-Acyl-sn-glycerol 3-phosphate. Phosphatidate + CoA <=> 1-Acyl-sn-glycerol 3-phosphate + Acyl-CoA (R02241, EC 2.3.1.51). Catalysed by 1-acyl-sn-glycerol-3-phosphate acyltransferase: plsC (NCTC10179_00608).
- sn-Glycerol 3-phosphate <=> Glycerone phosphate. sn-Glycerol 3-phosphate + NAD+ <=> Glycerone phosphate + NADH + H+ (R00842, EC 1.1.1.94). Catalysed by glycerol-3-phosphate dehydrogenase (NAD(P)+): gpsA (NCTC10179_00296).
- sn-Glycerol 3-phosphate <=> Glycerone phosphate. sn-Glycerol 3-phosphate + NADP+ <=> Glycerone phosphate + NADPH + H+ (R00844, EC 1.1.1.94). Catalysed by glycerol-3-phosphate dehydrogenase (NAD(P)+): gpsA.
- sn-Glycerol 3-phosphate <=> Glycerone phosphate. sn-Glycerol 3-phosphate + Oxygen <=> Glycerone phosphate + Hydrogen peroxide (R00846, EC 1.1.3.21). Catalysed by glycerol-3-phosphate oxidase: lhgO (NCTC10179_00235).
- sn-Glycerol 3-phosphate <=> 1-Acyl-sn-glycerol 3-phosphate. Acyl phosphate + sn-Glycerol 3-phosphate <=> 1-Acyl-sn-glycerol 3-phosphate + Orthophosphate (R12241, EC 2.3.1.275). Catalysed by acyl phosphate:glycerol-3-phosphate acyltransferase: plsY (NCTC10179_00568).
- D-Ribulose 5-phosphate <=> D-Xylulose 5-phosphate (R01529, EC 5.1.3.1). Catalysed by ribulose-phosphate 3-epimerase: alsE (NCTC10179_00342).
- D-Fructose 6-phosphate <=> D-Fructose 1,6-bisphosphate. ATP + D-Fructose 6-phosphate <=> ADP + D-Fructose 1,6-bisphosphate (R00756, EC 2.7.1.11). Catalysed by 6-phosphofructokinase 1: pfkA (NCTC10179_00029).
- D-Fructose 1,6-bisphosphate <=> Glycerone phosphate + D-Glyceraldehyde 3-phosphate (R01068, EC 4.1.2.13). Catalysed by fructose-bisphosphate aldolase, class II: fba (NCTC10179_00199).
- D-Glyceraldehyde 3-phosphate <=> Glycerone phosphate (R01015, EC 5.3.1.1). Catalysed by triosephosphate isomerase (TIM): tpiA (NCTC10179_00577).
- D-Glyceraldehyde 3-phosphate <=> 3-Phospho-D-glyceroyl phosphate. D-Glyceraldehyde 3-phosphate + Orthophosphate + NAD+ <=> 3-Phospho-D-glyceroyl phosphate + NADH + H+ (R01061, EC 1.2.1.12). Catalysed by glyceraldehyde 3-phosphate dehydrogenase (phosphorylating): gap (NCTC10179_00081).
- D-Ribose 5-phosphate <=> 5-Phospho-alpha-D-ribose 1-diphosphate. ATP + D-Ribose 5-phosphate <=> AMP + 5-Phospho-alpha-D-ribose 1-diphosphate (R01049, EC 2.7.6.1). Catalysed by ribose-phosphate pyrophosphokinase: MCYN0105 (NCTC10179_00571).
- D-Ribose 5-phosphate <=> D-Ribulose 5-phosphate (R01056, EC 5.3.1.6). Catalysed by ribose 5-phosphate isomerase B: MCYN0787 (NCTC10179_00660).
- 2-Oxoadipate <=> Glutaryl-CoA. 2-Oxoadipate + CoA + NAD+ <=> Glutaryl-CoA + CO2 + NADH + H+ (R01933, EC 1.2.1.-). Catalysed by dihydrolipoyl dehydrogenase: pdhC_2.
- alpha-D-Glucose 6-phosphate <=> beta-D-Glucose 6-phosphate (R02739, EC 5.3.1.9). Catalysed by glucose-6-phosphate isomerase: pgi (NCTC10179_00745).
- alpha-D-Glucose 6-phosphate <=> beta-D-Fructose 6-phosphate (R02740, EC 5.3.1.9). Catalysed by glucose-6-phosphate isomerase: pgi.
- alpha-D-Glucose 6-phosphate <=> D-Fructose 6-phosphate (R13199, EC 5.3.1.9). Catalysed by glucose-6-phosphate isomerase: pgi.
- D-Glucose 6-phosphate <=> D-Glucose. ATP + D-Glucose <=> ADP + D-Glucose 6-phosphate (R00299, EC 2.7.1.2). Catalysed by glucokinase: glcK (NCTC10179_00591).
- D-Glucose 6-phosphate <=> D-Fructose 6-phosphate (R00771, EC 5.3.1.9). Catalysed by glucose-6-phosphate isomerase: pgi.
- Starch <=> D-Glucose 1-phosphate. Starch + Orthophosphate <=> Amylose + D-Glucose 1-phosphate (R02111, EC 2.4.1.1). Catalysed by pullulanase: pulA (NCTC10179_00396).
- Starch <=> Maltose + Dextrin. Starch <=> Dextrin + Maltose (R02112, EC 3.2.1.1). Catalysed by alpha-amylase: NCTC10179_00430.
- Maltodextrin <=> Maltose. Maltodextrin + H2O <=> Maltose (R11262, EC 3.2.1.1). Catalysed by alpha-amylase: NCTC10179_00430.
- AMP <=> ADP. ATP + AMP <=> 2 ADP (R00127, EC 2.7.4.3). Catalysed by adenylate kinase: MCYN0050 (NCTC10179_00382).
- Xanthosine 5'-phosphate <=> Xanthine. Xanthosine 5'-phosphate + Diphosphate <=> Xanthine + 5-Phospho-alpha-D-ribose 1-diphosphate (R02142, EC 2.4.2.8). Catalysed by hypoxanthine phosphoribosyltransferase: hpt (NCTC10179_00281).
- Xanthosine <=> Xanthine. Xanthosine + Orthophosphate <=> Xanthine + alpha-D-Ribose 1-phosphate (R02297, EC 2.4.2.1). Catalysed by purine-nucleoside phosphorylase: MCYN0344 (NCTC10179_00684).
- L-Asparagine <=> L-Aspartate. ATP + L-Aspartate + Ammonia <=> AMP + Diphosphate + L-Asparagine (R00483, EC 6.3.1.1). Catalysed by aspartate--ammonia ligase: asnA (NCTC10179_00215).
- beta-D-Glucose <=> beta-D-Glucose 6-phosphate. ATP + beta-D-Glucose <=> ADP + beta-D-Glucose 6-phosphate (R01600, EC 2.7.1.2). Catalysed by glucokinase: glcK.
- Apo-[acyl-carrier protein] <=> Acyl-carrier protein. CoA + Apo-[acyl-carrier protein] <=> Adenosine 3',5'-bisphosphate + Acyl-carrier protein (R01625, EC 2.7.8.7). Catalysed by holo-[acyl-carrier protein] synthase: acpS (NCTC10179_00609).
- alpha-D-Glucose <=> alpha-D-Glucose 6-phosphate. ATP + alpha-D-Glucose <=> ADP + alpha-D-Glucose 6-phosphate (R01786, EC 2.7.1.2). Catalysed by glucokinase: glcK.
- D-Fructose <=> D-Fructose 6-phosphate. ATP + D-Fructose <=> ADP + D-Fructose 6-phosphate (R00760, EC 2.7.1.4). Catalysed by fructokinase: iolC (NCTC10179_00779).
- Sucrose <=> D-Fructose. Sucrose + H2O <=> D-Fructose + D-Glucose (R00801, EC 3.2.1.26). Catalysed by beta-fructofuranosidase: scrB (NCTC10179_00592).
- Enzyme N6-(dihydrolipoyl)lysine + NAD+ <=> Enzyme N6-(lipoyl)lysine + NADH + H+ (R07618, EC 1.8.1.4). Catalysed by dihydrolipoyl dehydrogenase: pdhC_2.

## Other genes on the map
- plsX (NCTC10179_00454): glycerol-3-phosphate acyltransferase PlsX [K03621; EC 2.3.1.274]

The pathway described above: Biosynthesis of secondary metabolites - Mycoplasmopsis columboralis
KEGG pathway mcou01110
Class: Pathway map
